Streptomycin biosynthesis - Zymomonas mobilis subsp. mobilis ATCC 29191
KEGG pathway zmb00521
Organism: Zymomonas mobilis subsp. mobilis ATCC 29191 (Prokaryotes > Bacteria > Alphaproteobacteria > Zymomonas)
Genes are placed on KEGG's reference pathway by orthology. The organism may not use every step.
Class: Metabolism > Biosynthesis of other secondary metabolites

Streptomycin is an aminocyclitol-aminoglycoside antibiotic produced by Streptomyces griseus. Streptomycin consists of aminocyclitol (streptidine), 6-deoxyhexose (streptose), and N-methyl-L-glucosamine moieties, which are formed by independent biosynthetic pathways. All of the moieties are derived from D-glucose. The streptidine moiety is synthesized via myo-inositol, which is then oxidized at C-1 and transaminated to give scyllo-inosamine. After phosphorylation, the compound is transamidinated by arginine. The same procedure is repeated at the C-3 position. The streptose moiety is made from D-glucose via a dTDP-glucose pathway. The exact biosynthetic route for the N-methyl-L-glucosamine moiety is unknown, though the biosynthetic gene cluster have been proposed.

Reactions
* 1D-myo-Inositol 3-phosphate => myo-Inositol. 1D-myo-Inositol 3-phosphate + H2O <=> myo-Inositol + Orthophosphate (R01187, EC 3.1.3.25). Catalysed by myo-inositol-1(or 4)-monophosphatase: ZZ6_0911.
* D-Glucose => D-Glucose 6-phosphate. ATP + D-Glucose <=> ADP + D-Glucose 6-phosphate (R00299, EC 2.7.1.2). Catalysed by glucokinase: ZZ6_0879.
